Cardiolipin Biosynthesis CL(i-12:0/i-19:0/a-15:0/i-19:0) (SMP0053373, PW054281)

Organism: Homo sapiens
Category: Disease

Description
Cardiolipin (CL) is an important component of the inner mitochondrial membrane where it constitutes about 20% of the total lipid composition. It is essential for the optimal function of numerous enzymes that are involved in mitochondrial energy metabolism. (Wikipedia) Cardiolipin biosynthesis occurs mainly in the mitochondria, but there also exists an alternative synthesis route for CDP-diacylglycerol that takes place in the endoplasmic reticulum. This second route may supplement this pathway. All membrane-localized enzymes are coloured dark green in the image. First, dihydroxyacetone phosphate (or glycerone phosphate) from glycolysis is used by the cytosolic enzyme glycerol-3-phosphate dehydrogenase [NAD(+)] to synthesize sn-glycerol 3-phosphate. Second, the mitochondrial outer membrane enzyme glycerol-3-phosphate acyltransferase esterifies an acyl-group to the sn-1 position of sn-glycerol 3-phosphate to form 1-acyl-sn-glycerol 3-phosphate (lysophosphatidic acid or LPA). Third, the enzyme 1-acyl-sn-glycerol-3-phosphate acyltransferase converts LPA into phosphatidic acid (PA or 1,2-diacyl-sn-glycerol 3-phosphate) by esterifying an acyl-group to the sn-2 position of the glycerol backbone. PA is then transferred to the inner mitochondrial membrane to continue cardiolipin synthesis. Fourth, magnesium-dependent phosphatidate cytidylyltransferase catalyzes the conversion of PA into CDP-diacylglycerol. Fifth, CDP-diacylglycerol--glycerol-3-phosphate 3-phosphatidyltransferase synthesizes phosphatidylglycerophosphate (PGP). Sixth, phosphatidylglycerophosphatase and protein-tyrosine phosphatase dephosphorylates PGP to form phosphatidylglycerol (PG). Last, cardiolipin synthase catalyzes the synthesis of cardiolipin by transferring a phosphatidyl group from a second CDP-diacylglycerol to PG. It requires a divalent metal cation cofactor. Newly synthesized cardiolipins undergo remodeling, a process carried out by the enzyme tafazzin. A mutated tafazzin gene disrupts this post-synthetic remodeling and causes Barth syndrome (BTHS), an X-linked human disease (PMID: 16973164). BTHS patients seem to lack acyl specificity and consequently, many potential cardiolipin species can exist (PMID: 16226238).

Steps
1. NADH + Dihydroxyacetone phosphate + Hydrogen Ion => NAD + Glycerol 3-phosphate; catalyst: Glycerol-3-phosphate dehydrogenase [NAD(+)], cytoplasmic (GPD1)
2. Isododecanoyl-CoA + Glycerol 3-phosphate => Coenzyme A + LPA(i-12:0/0:0); catalyst: Glycerol-3-phosphate acyltransferase 1, mitochondrial (GPAM)
3. LPA(i-12:0/0:0) + Isononadecanoyl-CoA => Coenzyme A + PA(i-12:0/i-19:0); catalyst: 1-acyl-sn-glycerol-3-phosphate acyltransferase epsilon (AGPAT5)
4. Cytidine triphosphate + PA(i-12:0/i-19:0) => CDP-DG(i-12:0/i-19:0) + Pyrophosphate; catalyst: Phosphatidate cytidylyltransferase 2 (CDS2); EC 2.7.7.41
5. CDP-DG(i-12:0/i-19:0) + Glycerol 3-phosphate => Cytidine monophosphate + PGP(i-12:0/i-19:0); catalyst: CDP-diacylglycerol--glycerol-3-phosphate 3-phosphatidyltransferase, mitochondrial (PGS1); EC 2.7.8.5
6. Water + PGP(i-12:0/i-19:0) => PG(i-12:0/i-19:0) + Phosphate; catalyst: Phosphatidylglycerophosphatase and protein-tyrosine phosphatase 1 (PTPMT1)
7. CDP-DG(a-15:0/i-19:0) + PG(i-12:0/i-19:0) => Cytidine monophosphate + CL(i-12:0/i-19:0/a-15:0/i-19:0); catalyst: Cardiolipin synthase (CRLS1)

Linked pathways
Glycolysis via Dihydroxyacetone phosphate

Proteins
Phosphatidate cytidylyltransferase 2 (CDS2, O95674); Cardiolipin synthase (CRLS1, Q9UJA2); CDP-diacylglycerol--glycerol-3-phosphate 3-phosphatidyltransferase, mitochondrial (PGS1, Q32NB8); Glycerol-3-phosphate acyltransferase 1, mitochondrial (GPAM, Q9HCL2); Glycerol-3-phosphate dehydrogenase [NAD(+)], cytoplasmic (GPD1, P21695); Phosphatidylglycerophosphatase and protein-tyrosine phosphatase 1 (PTPMT1, Q8WUK0); 1-acyl-sn-glycerol-3-phosphate acyltransferase epsilon (AGPAT5, Q9NUQ2)

Metabolites
CDP-DG(a-15:0/i-19:0); CDP-DG(i-12:0/i-19:0); CL(i-12:0/i-19:0/a-15:0/i-19:0); Coenzyme A; Cytidine monophosphate; Cytidine triphosphate; Dihydroxyacetone phosphate; Glycerol 3-phosphate; Hydrogen Ion; Isododecanoyl-CoA; Isononadecanoyl-CoA; LPA(i-12:0/0:0); NAD; NADH; PA(i-12:0/i-19:0); PG(i-12:0/i-19:0); PGP(i-12:0/i-19:0); Phosphate; Pyrophosphate; Water

References
PMID 16678169, PMID 21173190, PMID 22409430, PMID 18238778, PMID 16460752, PMID 24549054, PMID 7772607, PMID 14702039, PMID 17974005